A KEGG organism pathway
Organism: Embiotoca jacksoni (black perch) (Eukaryotes > Animals > Fishes > other Teleostei) (part 4 of 13)
Derived from the reference map by orthology, which does not show that the pathway is active here.

[Reaction sequence 37]
2) 5,10-Methylenetetrahydrofolate <=> 5,10-Methenyltetrahydrofolate. 5,10-Methylenetetrahydrofolate + NADP+ <=> 5,10-Methenyltetrahydrofolate + NADPH (R01220, EC 1.5.1.5). Catalysed by methylenetetrahydrofolate dehydrogenase (NADP+) / methenyltetrahydrofolate cyclohydrolase / formyltetrahydrofolate synthetase: 138199776. Alternatively: 5,10-Methylenetetrahydrofolate + NAD+ <=> 5,10-Methenyltetrahydrofolate + NADH (R01218, EC 1.5.1.15). Catalysed by methylenetetrahydrofolate dehydrogenase(NAD+) / 5,10-methenyltetrahydrofolate cyclohydrolase: mthfd2l (138191737), mthfd2 (138191879).
3) 5,10-Methenyltetrahydrofolate <=> 10-Formyltetrahydrofolate. 5,10-Methenyltetrahydrofolate + H2O <=> 10-Formyltetrahydrofolate + H+ (R01655, EC 3.5.4.9). Catalysed by methylenetetrahydrofolate dehydrogenase (NADP+) / methenyltetrahydrofolate cyclohydrolase / formyltetrahydrofolate synthetase: 138199776; methylenetetrahydrofolate dehydrogenase(NAD+) / 5,10-methenyltetrahydrofolate cyclohydrolase: mthfd2l, mthfd2.
4) 10-Formyltetrahydrofolate <=> Tetrahydrofolate. Tetrahydrofolate + Formate + ATP <=> ADP + Orthophosphate + 10-Formyltetrahydrofolate (R00943, EC 6.3.4.3). Catalysed by methylenetetrahydrofolate dehydrogenase (NADP+) / methenyltetrahydrofolate cyclohydrolase / formyltetrahydrofolate synthetase: 138199776; monofunctional C1-tetrahydrofolate synthase, mitochondrial: mthfd1l (138203390).

[Reaction sequence 38]
1) L-Tyrosine <=> 3,4-Dihydroxy-L-phenylalanine. L-Tyrosine + Oxygen <=> 3,4-Dihydroxy-L-phenylalanine + H2O (R00731, EC 1.14.18.1). Catalysed by tyrosinase: 138196004, tyr (138196914). Alternatively: Tetrahydrobiopterin + L-Tyrosine + Oxygen <=> 3,4-Dihydroxy-L-phenylalanine + Dihydrobiopterin + H2O (R01815, EC 1.14.16.2). Catalysed by tyrosine 3-monooxygenase: th2 (138192467), th (138206578).
2) 3,4-Dihydroxy-L-phenylalanine <=> Dopamine. 3,4-Dihydroxy-L-phenylalanine <=> Dopamine + CO2 (R02080, EC 4.1.1.28). Catalysed by aromatic-L-amino-acid/L-tryptophan decarboxylase: ddc (138192582).
3) Dopamine <=> L-Noradrenaline. Dopamine + 2 Ascorbate + Oxygen <=> L-Noradrenaline + 2 Monodehydroascorbate + H2O (R02535, EC 1.14.17.1). Catalysed by dopamine beta-monooxygenase: dbh (138206688).
4) L-Noradrenaline <=> L-Adrenaline. S-Adenosyl-L-methionine + L-Noradrenaline <=> S-Adenosyl-L-homocysteine + L-Adrenaline (R02533, EC 2.1.1.28). Catalysed by phenylethanolamine N-methyltransferase: 138202362.

[Reaction sequence 39]
1) Pantothenate <=> D-4'-Phosphopantothenate. ATP + Pantothenate <=> ADP + D-4'-Phosphopantothenate (R03018, EC 2.7.1.33). Catalysed by type II pantothenate kinase: pank1a (138195163), pank2 (138205090).
2) D-4'-Phosphopantothenate <=> (R)-4'-Phosphopantothenoyl-L-cysteine. ATP + D-4'-Phosphopantothenate + L-Cysteine <=> AMP + Diphosphate + (R)-4'-Phosphopantothenoyl-L-cysteine (R04230, EC 6.3.2.51). Catalysed by phosphopantothenate---cysteine ligase (ATP): ppcs (138196033).
3) (R)-4'-Phosphopantothenoyl-L-cysteine <=> Pantetheine 4'-phosphate. (R)-4'-Phosphopantothenoyl-L-cysteine <=> Pantetheine 4'-phosphate + CO2 (R03269, EC 4.1.1.36). Catalysed by phosphopantothenoylcysteine decarboxylase: ppcdc (138206559).
4) Pantetheine 4'-phosphate <=> Dephospho-CoA. ATP + Pantetheine 4'-phosphate <=> Diphosphate + Dephospho-CoA (R03035, EC 2.7.7.3). Catalysed by phosphopantetheine adenylyltransferase / dephospho-CoA kinase: coasy (138201902).
5) Dephospho-CoA <=> CoA. ATP + Dephospho-CoA <=> ADP + CoA (R00130, EC 2.7.1.24). Catalysed by dephospho-CoA kinase: dcakd (138201900); phosphopantetheine adenylyltransferase / dephospho-CoA kinase: coasy.

[Reaction sequence 40]
1) Palmitoyl-CoA <=> 3-Dehydrosphinganine. Palmitoyl-CoA + L-Serine <=> 3-Dehydrosphinganine + CoA + CO2 (R01281, EC 2.3.1.50). Catalysed by serine palmitoyltransferase: sptlc3 (138195524), sptlc2b (138203618), sptlc1 (138210073), 138212544.
2) 3-Dehydrosphinganine <=> Sphinganine. Sphinganine + NADP+ <=> 3-Dehydrosphinganine + NADPH + H+ (R02978, EC 1.1.1.102). Catalysed by 3-dehydrosphinganine reductase: kdsr (138202975).
3) Sphinganine <=> Dihydroceramide. Acyl-CoA + Sphinganine <=> CoA + Dihydroceramide (R06517, EC 2.3.1.291, 2.3.1.297, 2.3.1.298, 2.3.1.299). Catalysed by sphingoid base N-stearoyltransferase: cers1 (138198835); sphingoid base N-palmitoyltransferase: 138193309, cers5 (138197311), cers6 (138200836); very-long-chain ceramide synthase: 138194170, cers4a (138198844), 138203261, 138214440; very-long-chain ceramide synthase / ultra-long-chain ceramide synthase: cers3b (138206227), cers3a (138212520).
4) Dihydroceramide <=> N-Acylsphingosine. Dihydroceramide + 2 Ferrocytochrome b5 + Oxygen + 2 H+ <=> N-Acylsphingosine + 2 Ferricytochrome b5 + 2 H2O (R06519, EC 1.14.19.17). Catalysed by sphingolipid 4-desaturase/C4-monooxygenase: degs2 (138199951), degs1 (138213496).
5) N-Acylsphingosine <=> Sphingosine. N-Acylsphingosine + H2O <=> Fatty acid + Sphingosine (R01494, EC 3.5.1.23). Catalysed by alkaline ceramidase: acer1 (138200656), acer2 (138209360); acid ceramidase: asah1b (138209302); neutral ceramidase: asah2 (138204867).

[Reaction sequence 41]
1) (Glc)3 (GlcNAc)2 (Man)9 (Asn)1 <=> (Glc)2 (GlcNAc)2 (Man)9 (Asn)1. H2O + G00009 <=> beta-D-Glucose + G00171 (R05979, EC 3.2.1.106). Catalysed by mannosyl-oligosaccharide glucosidase: mogs (138209401).
2) (Glc)2 (GlcNAc)2 (Man)9 (Asn)1 <=> (Glc)1 (GlcNAc)2 (Man)9 (Asn)1. H2O + G00171 <=> D-Glucose + G00010 (R05980, EC 3.2.1.207). Catalysed by mannosyl-oligosaccharide alpha-1,3-glucosidase: ganabb (138211702).
3) (Glc)1 (GlcNAc)2 (Man)9 (Asn)1 <=> (GlcNAc)2 (Man)9 (Asn)1. H2O + G00010 <=> D-Glucose + G00011 (R05981, EC 3.2.1.207). Catalysed by mannosyl-oligosaccharide alpha-1,3-glucosidase: ganabb.
4) (GlcNAc)2 (Man)9 (Asn)1 <=> (GlcNAc)2 (Man)8 (Asn)1. H2O + G00011 <=> D-Mannose + G10694 (R06722, EC 3.2.1.209). Catalysed by endoplasmic reticulum Man9GlcNAc2 1,2-alpha-mannosidase: man1b1a (138205427), man1b1b (138208301).
5) (GlcNAc)2 (Man)8 (Asn)1 <=> (GlcNAc)2 (Man)5 (Asn)1. G10694 + 3 H2O <=> G00012 + 3 D-Mannose (R12479, EC 3.2.1.113). Catalysed by mannosyl-oligosaccharide alpha-1,2-mannosidase: 138193581, man1a2 (138201517), man1a1 (138212044).

[Reaction sequence 42 (genes listed for only part of it)]
1) Keratan sulfate <=> (Gal)2 (GlcNAc)2 (S)3. Reaction R07805. No gene is listed for this step.
2) (Gal)2 (GlcNAc)2 (S)3 <=> (Gal)2 (GlcNAc)2 (S)2. G01945 + H2O <=> G01977 + Sulfate (R07806, EC 3.1.6.4). Catalysed by N-acetylgalactosamine-6-sulfatase: galns (138212964).
3) (Gal)2 (GlcNAc)2 (S)2 <=> (Gal)1 (GlcNAc)2 (S)2. G01977 + H2O <=> G13073 + D-Galactose (R07807, EC 3.2.1.23). Catalysed by beta-galactosidase: glb1 (138209450).
4) (Gal)1 (GlcNAc)2 (S)2 <=> (Gal)1 (GlcNAc)2 (S)1. G13073 + H2O <=> G13074 + Sulfate (R07808, EC 3.1.6.14). Catalysed by N-acetylglucosamine-6-sulfatase: gnsa, gnsb.
5) (Gal)1 (GlcNAc)2 (S)1 <=> (Gal)1 (GlcNAc)1 (S)1. G13074 + H2O <=> G01391 + N-Acetyl-D-glucosamine (R07809, EC 3.2.1.52). Catalysed by hexosaminidase: hexa (138206446), hexb (138209705).
  Alternative to steps 4-5: (Gal)1 (GlcNAc)2 (S)2 <=> (Gal)1 (GlcNAc)1 (S)1. G13073 + H2O <=> G01391 + N-Acetyl-D-glucosamine 6-sulfate (R07810, EC 3.2.1.52). Catalysed by hexosaminidase: hexa, hexb.

[Reaction sequence 43]
1) GTP <=> (8S)-3',8-Cyclo-7,8-dihydroguanosine 5'-triphosphate. GTP + S-Adenosyl-L-methionine + Reduced acceptor <=> (8S)-3',8-Cyclo-7,8-dihydroguanosine 5'-triphosphate + 5'-Deoxyadenosine + L-Methionine + Acceptor (R09394, EC 4.1.99.22). Catalysed by GTP 3',8-cyclase / cyclic pyranopterin monophosphate synthase: mocs1 (138205165).
2) (8S)-3',8-Cyclo-7,8-dihydroguanosine 5'-triphosphate <=> Precursor Z. (8S)-3',8-Cyclo-7,8-dihydroguanosine 5'-triphosphate + H2O <=> Precursor Z + Diphosphate (R11372, EC 4.6.1.17). Catalysed by GTP 3',8-cyclase / cyclic pyranopterin monophosphate synthase: mocs1.
3) Precursor Z <=> Molybdopterin. Precursor Z + 2 Thiocarboxy-[sulfur-carrier protein] <=> Molybdopterin + 2 Sulfur-carrier protein (R09395, EC 2.8.1.12). Catalysed by molybdopterin synthase catalytic subunit: 138209228.
4) Molybdopterin <=> Adenylated molybdopterin. ATP + Molybdopterin <=> Diphosphate + Adenylated molybdopterin (R09726, EC 2.7.7.75). Catalysed by gephyrin: gphna (138205142), gphnb (138205658).
5) Adenylated molybdopterin <=> Molybdoenzyme molybdenum cofactor. Adenylated molybdopterin + Molybdate <=> Molybdoenzyme molybdenum cofactor + AMP + H2O (R09735, EC 2.10.1.1). Catalysed by gephyrin: gphna, gphnb.

[Reaction sequence 44]
1) GMP <=> Guanosine. GMP + H2O <=> Guanosine + Orthophosphate (R01227, EC 3.1.3.5). Catalysed by 5'-nucleotidase: 138199756, 138199760, nt5c1ab, 138202268, 138205502, 138206053, nt5c2l1, nt5c2b, nt5c2a, nt5c1aa; 5'-nucleotidase: 138200276, 138212288.
2) Guanosine <=> Guanine. Guanosine + Orthophosphate <=> Guanine + alpha-D-Ribose 1-phosphate (R02147, EC 2.4.2.1). Catalysed by purine-nucleoside phosphorylase: pnp4a, pnp5a, pnp6, pnp4b, pnp5b; purine-nucleoside/S-methyl-5'-thioadenosine phosphorylase / adenosine deaminase: lacc1.
3) Guanine <=> Xanthine. Guanine + H2O <=> Xanthine + Ammonia (R01676, EC 3.5.4.3). Catalysed by guanine deaminase: gda (138191962).
4) Xanthine <=> Urate. Reaction R02103 (xdh), as in step 7 of reaction sequence 15. Alternatively: Reaction R02107 (xdh), as in step 7 of reaction sequence 15.

[Reaction sequence 45]
1) L-Tyrosine <=> 3-Iodo-L-tyrosine. Hydroiodic acid + 3-Iodo-L-tyrosine <=> Iodine + L-Tyrosine (R03539, EC 1.11.1.8). Catalysed by thyroid peroxidase: epx (138206282), tpo (138212549).
2) 3-Iodo-L-tyrosine <=> 3,5-Diiodo-L-tyrosine. Hydroiodic acid + 3,5-Diiodo-L-tyrosine <=> 3-Iodo-L-tyrosine + Iodine (R03973, EC 1.11.1.8). Catalysed by thyroid peroxidase: epx, tpo.
3) 3,5-Diiodo-L-tyrosine <=> Triiodothyronine. 3-Iodo-L-tyrosine + 3,5-Diiodo-L-tyrosine + Hydrogen peroxide <=> Triiodothyronine + Dehydroalanine + 2 H2O (R03953, EC 1.11.1.8). Catalysed by thyroid peroxidase: epx, tpo.
4) From the product of step 2: 3,5-Diiodo-L-tyrosine <=> Thyroxine. 2 3,5-Diiodo-L-tyrosine + Hydrogen peroxide <=> Thyroxine + Dehydroalanine + 2 H2O (R03208, EC 1.11.1.8). Catalysed by thyroid peroxidase: epx, tpo.

[Reaction sequence 46]
1) L-Methionine <=> S-Adenosyl-L-methionine. Orthophosphate + Diphosphate + S-Adenosyl-L-methionine <=> ATP + L-Methionine + H2O (R00177, EC 2.5.1.6). Catalysed by S-adenosylmethionine synthetase: mat1a (138195335), mat2b (138195669), 138204655, mat2aa (138207217), mat2al (138207879), mat2ab (138215942).
2) S-Adenosyl-L-methionine <=> S-Adenosyl-L-homocysteine. S-Adenosyl-L-methionine + DNA cytosine <=> S-Adenosyl-L-homocysteine + 5-Methylcytosine in DNA (R04858, EC 2.1.1.37). Catalysed by DNA (cytosine-5)-methyltransferase 1: dnmt1 (138197856); DNA (cytosine-5)-methyltransferase 3: dnmt3ab (138200213), 138205693.
3) S-Adenosyl-L-homocysteine <=> L-Homocysteine. S-Adenosyl-L-homocysteine + H2O <=> Adenosine + L-Homocysteine (R00192, EC 3.13.2.1). Catalysed by adenosylhomocysteinase: ahcyl1 (138192724), 138200718, ahcyl2b (138202649), 138206036, ahcy (138210487).
4) L-Serine + L-Homocysteine <=> L-Cystathionine. L-Serine + L-Homocysteine <=> L-Cystathionine + H2O (R01290, EC 4.2.1.22). Catalysed by cystathionine beta-synthase: 138207048.

[Reaction sequence 47]
1) IMP <=> N6-(1,2-Dicarboxyethyl)-AMP. GTP + IMP + L-Aspartate <=> GDP + Orthophosphate + N6-(1,2-Dicarboxyethyl)-AMP (R01135, EC 6.3.4.4). Catalysed by adenylosuccinate synthase: adss2 (138195211), adss2l (138196629), adss1 (138199799).
2) N6-(1,2-Dicarboxyethyl)-AMP <=> AMP. N6-(1,2-Dicarboxyethyl)-AMP <=> Fumarate + AMP (R01083, EC 4.3.2.2). Catalysed by adenylosuccinate lyase: adsl.
3) AMP => ADP. ATP + AMP <=> 2 ADP (R00127, EC 2.7.4.3). Catalysed by adenylate kinase: 138194684, ak8 (138195689), ak4 (138200465), ak5 (138203222), 138205587, ak1 (138211507), ak7b (138212165), ak2 (138214715); adenylate kinase: ak6 (138192115); adenylate/nucleoside-diphosphate kinase: ak9. Alternatively: Nucleoside triphosphate + AMP <=> NDP + ADP (R00333, EC 2.7.4.10). Catalysed by nucleoside-triphosphate--adenylate kinase: ak3 (138206646).
4) ADP <=> ATP. ATP + NDP <=> ADP + Nucleoside triphosphate (R00331, EC 2.7.4.6). Catalysed by nucleoside-diphosphate kinase: nme6, nme4, nme3, nme7, 138207965, 138209779; adenylate/nucleoside-diphosphate kinase: ak9.

[Reaction sequence 48]
1) 1-Phosphatidyl-D-myo-inositol <=> 1-Phosphatidyl-1D-myo-inositol 4-phosphate. ATP + 1-Phosphatidyl-D-myo-inositol <=> ADP + 1-Phosphatidyl-1D-myo-inositol 4-phosphate (R03361, EC 2.7.1.67). Catalysed by phosphatidylinositol 4-kinase A: pi4kab (138192000), pi4kaa (138208225); phosphatidylinositol 4-kinase type 2: pi4k2a (138192399), pi4k2b (138208202); phosphatidylinositol 4-kinase B: 138209977, pi4kb (138214952).
2) 1-Phosphatidyl-1D-myo-inositol 4-phosphate <=> 1-Phosphatidyl-D-myo-inositol 4,5-bisphosphate. ATP + 1-Phosphatidyl-1D-myo-inositol 4-phosphate <=> ADP + 1-Phosphatidyl-D-myo-inositol 4,5-bisphosphate (R03469, EC 2.7.1.68). Catalysed by 1-phosphatidylinositol-4-phosphate 5-kinase: pip5k1bb (138192020), 138194225, pip5k1ca (138198619), 138202809, pip5k1ba (138205236), 138214698; phosphatidylinositol-4-phosphate 5-kinase-like protein 1: 138195700, pip5kl1 (138210068).
3) 1-Phosphatidyl-D-myo-inositol 4,5-bisphosphate <=> D-myo-Inositol 1,4,5-trisphosphate. 1-Phosphatidyl-D-myo-inositol 4,5-bisphosphate + H2O <=> D-myo-Inositol 1,4,5-trisphosphate + 1,2-Diacyl-sn-glycerol (R03435, EC 3.1.4.11). Catalysed by phosphatidylinositol phospholipase C, gamma-1: plcg1 (138192833), 138200350; phosphatidylinositol phospholipase C, delta: plcd4b (138201401), plcd1a (138204294), 138207312, plcd3a (138207779), plcd3b (138209758), plcd4a (138213932); phosphatidylinositol phospholipase C, beta: 138195106, plcb2 (138199782), 138203578, plcb1l (138203580), plcb3 (138204130); phosphatidylinositol phospholipase C, gamma-2: plcg2 (138206470); phosphatidylinositol phospholipase C, epsilon: plce1 (138201960); phosphatidylinositol phospholipase C, zeta: 138206530; phosphatidylinositol phospholipase C, eta: plch2b (138195873), plch1 (138197445), plch2a (138210140).
4) D-myo-Inositol 1,4,5-trisphosphate <=> 1D-myo-Inositol 1,3,4,5-tetrakisphosphate. ATP + D-myo-Inositol 1,4,5-trisphosphate <=> ADP + 1D-myo-Inositol 1,3,4,5-tetrakisphosphate (R03433, EC 2.7.1.127). Catalysed by 1D-myo-inositol-triphosphate 3-kinase: itpkca (138196577), itpkcb (138197383), itpka (138199960), itpkb (138203518), 138211746.

[Reaction sequence 49]
1) 1D-myo-Inositol 1,3,4,5-tetrakisphosphate <=> 1D-myo-Inositol 1,3,4-trisphosphate. 1D-myo-Inositol 1,3,4,5-tetrakisphosphate + H2O <=> 1D-myo-Inositol 1,3,4-trisphosphate + Orthophosphate (R03430, EC 3.1.3.56). Catalysed by inositol polyphosphate 5-phosphatase INPP5A: inpp5l (138191999), inpp5a (138195640); inositol polyphosphate 5-phosphatase INPP5J/K: inpp5kb (138195931), 138196998, inpp5ja (138207229), inpp5jb (138215873).
2) 1D-myo-Inositol 1,3,4-trisphosphate <=> D-myo-Inositol 3,4-bisphosphate. 1D-myo-Inositol 1,3,4-trisphosphate + H2O <=> D-myo-Inositol 3,4-bisphosphate + Orthophosphate (R03427, EC 3.1.3.57). Catalysed by inositol polyphosphate 1-phosphatase: inpp1 (138202469).
3) D-myo-Inositol 3,4-bisphosphate <=> 1D-myo-Inositol 3-phosphate. D-myo-Inositol 3,4-bisphosphate + H2O <=> 1D-myo-Inositol 3-phosphate + Orthophosphate (R04372, EC 3.1.3.66). Catalysed by inositol polyphosphate-4-phosphatase: inpp4aa (138201041), 138206941, inpp4b (138208937), 138211990.
4) 1D-myo-Inositol 3-phosphate <=> myo-Inositol. 1D-myo-Inositol 3-phosphate + H2O <=> myo-Inositol + Orthophosphate (R01187, EC 3.1.3.25). Catalysed by myo-inositol-1(or 4)-monophosphatase: impa1 (138193905), 138193918, 138204423, 138204424.

[Reaction sequence 50]
1) [Protein]-L-serine <=> (Xyl)1 (Ser)1. UDP-D-xylose + [Protein]-L-serine <=> UDP + G00154 (R05925, EC 2.4.2.26). Catalysed by protein xylosyltransferase: xylt2 (138198372), 138207856, xylt1 (138208120).
2) (Xyl)1 (Ser)1 <=> (Gal)1 (Xyl)1 (Ser)1. UDP-D-galactose + G00154 <=> UDP + G00155 (R05926, EC 2.4.1.133). Catalysed by xylosylprotein 4-beta-galactosyltransferase: b4galt7 (138194904).
3) (Gal)1 (Xyl)1 (Ser)1 <=> (Gal)2 (Xyl)1 (Ser)1. UDP-D-galactose + G00155 <=> UDP + G00156 (R05927, EC 2.4.1.134). Catalysed by galactosylxylosylprotein 3-beta-galactosyltransferase: b3galt6 (138203005).
4) (Gal)2 (Xyl)1 (Ser)1 <=> (Gal)2 (GlcA)1 (Xyl)1 (Ser)1. UDP-D-glucuronate + G00156 <=> UDP + G00157 (R05928, EC 2.4.1.135). Catalysed by galactosylgalactosylxylosylprotein 3-beta-glucuronosyltransferase 3: b3gat3 (138204115).

[Reaction sequence 51]
1) L-Tryptophan <=> 5-Hydroxy-L-tryptophan. Tetrahydrobiopterin + L-Tryptophan + Oxygen <=> 5-Hydroxy-L-tryptophan + Dihydrobiopterin + H2O (R01814, EC 1.14.16.4). Catalysed by tryptophan 5-monooxygenase: tph1a (138206507), tph2 (138212448).
2) 5-Hydroxy-L-tryptophan <=> Serotonin. 5-Hydroxy-L-tryptophan <=> Serotonin + CO2 (R02701, EC 4.1.1.28). Catalysed by aromatic-L-amino-acid/L-tryptophan decarboxylase: ddc.
3) Serotonin <=> N-Acetylserotonin. Acetyl-CoA + Serotonin <=> CoA + N-Acetylserotonin (R02911, EC 2.3.1.87). Catalysed by arylalkylamine N-acetyltransferase: 138197682, aanat2 (138197835), aanat1 (138209075).
4) N-Acetylserotonin <=> Melatonin. S-Adenosyl-L-methionine + N-Acetylserotonin <=> S-Adenosyl-L-homocysteine + Melatonin (R03130, EC 2.1.1.4). Catalysed by acetylserotonin O-methyltransferase: asmt (138200745), asmt2 (138205188).

[Reaction sequence 52 (genes listed for only part of it)]
1) L-Histidine <=> Urocanate. L-Histidine <=> Urocanate + Ammonia (R01168, EC 4.3.1.3). Catalysed by histidine ammonia-lyase: hal (138206521).
2) Urocanate <=> 4-Imidazolone-5-propanoate. 4-Imidazolone-5-propanoate <=> Urocanate + H2O (R02914, EC 4.2.1.49). Catalysed by urocanate hydratase: uroc1 (138201114).
3) 4-Imidazolone-5-propanoate <=> N-Formimino-L-glutamate. 4-Imidazolone-5-propanoate + H2O <=> N-Formimino-L-glutamate (R02288, EC 3.5.2.7). Catalysed by imidazolonepropionase: amdhd1 (138192478).
4) N-Formimino-L-glutamate <=> N-Formyl-L-glutamate. Reaction R02286. No gene is listed for this step.
5) N-Formyl-L-glutamate <=> L-Glutamate. Reaction R00525. No gene is listed for this step.
  Alternative to steps 4-5: N-Formimino-L-glutamate <=> L-Glutamate. 5-Formiminotetrahydrofolate + L-Glutamate <=> Tetrahydrofolate + N-Formimino-L-glutamate (R02287, EC 2.1.2.5). Catalysed by glutamate formiminotransferase / formiminotetrahydrofolate cyclodeaminase: ftcd (138207084).

[Reaction sequence 53]
1) Glycine + Lipoylprotein <=> [Protein]-S8-aminomethyldihydrolipoyllysine + CO2 (R03425, EC 1.4.4.2). Catalysed by glycine cleavage system P protein (glycine dehydrogenase): gldc (138191698).
2) [Protein]-S8-aminomethyldihydrolipoyllysine + Tetrahydrofolate <=> Dihydrolipoylprotein + 5,10-Methylenetetrahydrofolate + Ammonia (R04125, EC 2.1.2.10). Catalysed by glycine cleavage system T protein (aminomethyltransferase): amt (138193426).
3) Dihydrolipoylprotein <=> Lipoylprotein. Dihydrolipoylprotein + NAD+ <=> Lipoylprotein + NADH + H+ (R03815, EC 1.8.1.4). Catalysed by dihydrolipoyl dehydrogenase: dldh.
4) From the substrate of step 2: Glycine + Tetrahydrofolate <=> Ammonia + 5,10-Methylenetetrahydrofolate. Glycine + Tetrahydrofolate + NAD+ <=> 5,10-Methylenetetrahydrofolate + Ammonia + CO2 + NADH + H+ (R01221, EC 1.4.1.27). Catalysed by glycine cleavage system P protein (glycine dehydrogenase): gldc; dihydrolipoyl dehydrogenase: dldh; glycine cleavage system T protein (aminomethyltransferase): amt; glycine cleavage system H protein: 138206703, gcshb (138212981).

[Reaction sequence 54]
1) D-Galactose <=> alpha-D-Galactose (R10619, EC 5.1.3.3). Catalysed by aldose 1-epimerase: galm (138213563).
2) alpha-D-Galactose <=> alpha-D-Galactose 1-phosphate. ATP + alpha-D-Galactose <=> ADP + alpha-D-Galactose 1-phosphate (R01092, EC 2.7.1.6). Catalysed by galactokinase: galk1 (138209761).
3) alpha-D-Galactose 1-phosphate + UDP-glucose <=> UDP-alpha-D-galactose + D-Glucose 1-phosphate. UDP-glucose + alpha-D-Galactose 1-phosphate <=> D-Glucose 1-phosphate + UDP-alpha-D-galactose (R00955, EC 2.7.7.12). Catalysed by UDPglucose--hexose-1-phosphate uridylyltransferase: galt (138205950).
4) UDP-alpha-D-galactose <=> UDP-glucose. UDP-glucose <=> UDP-alpha-D-galactose (R00291, EC 5.1.3.2). Catalysed by UDP-glucose 4-epimerase: gale (138199724).

[Reaction sequence 55]
1) N-Acylsphingosine <=> Galactosylceramide. UDP-alpha-D-galactose + N-Acylsphingosine <=> UDP + Galactosylceramide (R01500, EC 2.4.1.47). Catalysed by ceramide galactosyltransferase: ugt8 (138208772).
2) Galactosylceramide <=> Sulfatide. 3'-Phosphoadenylyl sulfate + Galactosylceramide <=> Adenosine 3',5'-bisphosphate + Sulfatide (R04017, EC 2.8.2.11). Catalysed by galactosylceramide sulfotransferase: gal3st1a (138191821), 138208670, gal3st1b (138212393).
3) New starting compound: 1-Alkyl-2-acylglycerol <=> Galactosyl-1-alkyl-2-acylglycerol. 1-Alkyl-2-acylglycerol + UDP-alpha-D-galactose <=> Galactosyl-1-alkyl-2-acylglycerol + UDP (R10804, EC 2.4.1.47). Catalysed by ceramide galactosyltransferase: ugt8.
4) Galactosyl-1-alkyl-2-acylglycerol <=> Seminolipid. 3'-Phosphoadenylyl sulfate + Galactosyl-1-alkyl-2-acylglycerol <=> Adenosine 3',5'-bisphosphate + Seminolipid (R10805, EC 2.8.2.11). Catalysed by galactosylceramide sulfotransferase: gal3st1a, 138208670, gal3st1b.

[Reaction sequence 56 (genes listed for only part of it)]
1) Dermatan sulfate <=> (GalNAc)2 (GlcA)1 (LIdoA)1 (S)3. Reaction R07820. No gene is listed for this step.
2) (GalNAc)2 (GlcA)1 (LIdoA)1 (S)3 <=> (GalNAc)2 (GlcA)1 (LIdoA)1 (S)2. G13041 + H2O <=> G13042 + Sulfate (R07821, EC 3.1.6.13). Catalysed by iduronate 2-sulfatase: ids.
3) (GalNAc)2 (GlcA)1 (LIdoA)1 (S)2 <=> (GalNAc)2 (GlcA)1 (S)2. G13042 + H2O <=> G12336 + L-Iduronic acid (R07822, EC 3.2.1.76). Catalysed by L-iduronidase: idua.
4) (GalNAc)2 (GlcA)1 (S)2 <=> (GalNAc)2 (GlcA)1 (S)1. G12336 + H2O <=> G13043 + Sulfate (R07823, EC 3.1.6.12). Catalysed by arylsulfatase B: arsb (138207533).
5) (GalNAc)2 (GlcA)1 (S)1 <=> DWA-2. G13043 + H2O <=> DWA-2 + N-Acetylgalactosamine (R07824, EC 3.2.1.35). Catalysed by hyaluronoglucosaminidase: 138192812, hyal3 (138193425), hyal2b (138194712), hyal1 (138195680), hyal2a (138195695), 138202723, 138205923, 138206157, 138206246, hyal6 (138206278), hyal4 (138206310), 138206360.

[Reaction sequence 57]
1) Acetyl-CoA <=> Malonyl-CoA. ATP + Acetyl-CoA + HCO3- <=> ADP + Orthophosphate + Malonyl-CoA (R00742, EC 6.4.1.2). Catalysed by acetyl-CoA carboxylase / biotin carboxylase 2: acacb (138191731); acetyl-CoA carboxylase / biotin carboxylase 1: acaca (138196606).
2) Malonyl-CoA <=> Malonyl-[acyl-carrier protein]. Malonyl-CoA + Acyl-carrier protein <=> CoA + Malonyl-[acyl-carrier protein] (R01626, EC 2.3.1.39, 2.3.1.85). Catalysed by [acyl-carrier-protein] S-malonyltransferase: mcat (138207592); fatty acid synthase, animal type: fasn.
3) From the substrate of step 1: Acetyl-CoA <=> Acetyl-[acyl-carrier protein]. Acetyl-CoA + Acyl-carrier protein <=> CoA + Acetyl-[acyl-carrier protein] (R01624, EC 2.3.1.85). Catalysed by fatty acid synthase, animal type: fasn.
4) Acetyl-[acyl-carrier protein] + Malonyl-[acyl-carrier protein] <=> Acetoacetyl-[acp]. Reaction R04355 (fasn, oxsm), as in step 1 of reaction sequence 1.

[Reaction sequence 58]
1) sn-Glycerol 3-phosphate <=> 1-Acyl-sn-glycerol 3-phosphate. sn-Glycerol 3-phosphate + Acyl-CoA <=> 1-Acyl-sn-glycerol 3-phosphate + CoA (R00851, EC 2.3.1.15). Catalysed by glycerol-3-phosphate O-acyltransferase 1/2: gpam (138201913), gpat2 (138215938); glycerol-3-phosphate O-acyltransferase 3/4: agpat9l (138191941), 138191998, 138196804, gpat3 (138209014).
2) 1-Acyl-sn-glycerol 3-phosphate <=> Phosphatidate. Phosphatidate + CoA <=> 1-Acyl-sn-glycerol 3-phosphate + Acyl-CoA (R02241, EC 2.3.1.51). Catalysed by lysophosphatidate acyltransferase: agpat2 (138209757); lysocardiolipin and lysophospholipid acyltransferase: lclat1 (138200084); lysophospholipid acyltransferase 1/2: mboat1 (138194448), mboat2a (138199977), mboat2b (138212205); lysophosphatidic acid acyltransferase / lysophosphatidylinositol acyltransferase: agpat4 (138195462), agpat3 (138201309); lysophosphatidiate acyltransferase: agpat5 (138195423).
3) Phosphatidate <=> 1,2-Diacyl-sn-glycerol. Phosphatidate + H2O <=> 1,2-Diacyl-sn-glycerol + Orthophosphate (R02239, EC 3.1.3.4). Catalysed by phospholipid phosphatase: 138191899, ppap2d (138197901), plpp2b (138198764), plpp3 (138198875), 138200136, 138207418, 138209287, plpp1a (138210670); phosphatidate phosphatase LPIN: lpin2 (138203117), 138203297, lpin1b (138203481), 138204373, lpin1a (138212839).
4) 1,2-Diacyl-sn-glycerol <=> Triacylglycerol. Triacylglycerol + CoA <=> 1,2-Diacyl-sn-glycerol + Acyl-CoA (R02251, EC 2.3.1.20). Catalysed by diacylglycerol O-acyltransferase 1: dgat1b (138192188), 138206641, dgat1a (138214995); diacylglycerol O-acyltransferase 2: mogat3b (138195951), dgat2 (138196725).

[Reaction sequence 59]
1) D-Fructose 6-phosphate <=> D-Glucosamine 6-phosphate. L-Glutamine + D-Fructose 6-phosphate <=> L-Glutamate + D-Glucosamine 6-phosphate (R00768, EC 2.6.1.16). Catalysed by glutamine---fructose-6-phosphate transaminase (isomerizing): gfpt2 (138211639), 138215738.
2) D-Glucosamine 6-phosphate <=> N-Acetyl-D-glucosamine 6-phosphate. Acetyl-CoA + D-Glucosamine 6-phosphate <=> CoA + N-Acetyl-D-glucosamine 6-phosphate (R02058, EC 2.3.1.4). Catalysed by glucosamine-phosphate N-acetyltransferase: gnpnat1 (138213340).
3) N-Acetyl-D-glucosamine 6-phosphate <=> N-Acetyl-alpha-D-glucosamine 1-phosphate (R08193, EC 5.4.2.3). Catalysed by phosphoacetylglucosamine mutase: pgm3 (138203499).
4) N-Acetyl-alpha-D-glucosamine 1-phosphate <=> UDP-N-acetyl-alpha-D-glucosamine. UTP + N-Acetyl-alpha-D-glucosamine 1-phosphate <=> Diphosphate + UDP-N-acetyl-alpha-D-glucosamine (R00416, EC 2.7.7.23). Catalysed by UDP-N-acetylglucosamine/UDP-N-acetylgalactosamine diphosphorylase: uap1 (138198606), uap1l1 (138210041).

[Reaction sequence 60]
1) L-Ornithine <=> L-Glutamate 5-semialdehyde. L-Ornithine + 2-Oxoglutarate <=> L-Glutamate 5-semialdehyde + L-Glutamate (R00667, EC 2.6.1.13). Catalysed by ornithine--oxo-acid transaminase: oat (138204845).
2) L-Glutamate 5-semialdehyde <=> (S)-1-Pyrroline-5-carboxylate. L-Glutamate 5-semialdehyde <=> (S)-1-Pyrroline-5-carboxylate + H2O (R03314). Non-enzymatic.
3) (S)-1-Pyrroline-5-carboxylate <=> L-Proline. L-Proline + NAD+ <=> (S)-1-Pyrroline-5-carboxylate + NADH + H+ (R01248, EC 1.5.1.2). Catalysed by pyrroline-5-carboxylate reductase: pycr1b (138192389), pycr1a (138197978), pycr3 (138200375). Alternatively: L-Proline + NADP+ <=> (S)-1-Pyrroline-5-carboxylate + NADPH + H+ (R01251, EC 1.5.1.2). Catalysed by pyrroline-5-carboxylate reductase: pycr1b, pycr1a, pycr3.
4) L-Proline <=> (S)-1-Pyrroline-5-carboxylate. L-Proline + Quinone <=> (S)-1-Pyrroline-5-carboxylate + Hydroquinone (R01253, EC 1.5.5.2). Catalysed by proline dehydrogenase: prodha (138212374), prodhb (138215772).

[Reaction sequence 61]
1) C22970 <=> C22971. C22970 + H2O <=> C22971 + Hexadecanoic acid (R13398, EC 3.-.-.-). Catalysed by GPI inositol-deacylase: pgap1 (138201435).
2) C22971 <=> C22963. C22971 + H2O <=> C22963 + Ethanolamine phosphate (R13399, EC 3.1.-.-). Catalysed by ethanolamine phosphate phosphodiesterase: mppe1 (138203203).
3) C22963 <=> C22964. C22963 + H2O <=> C22964 + Unsaturated fatty acid (R13394, EC 3.1.1.-). Catalysed by post-GPI attachment to proteins factor 3: pgap3 (138201982).
4) C22964 <=> C22965. C22964 + Stearoyl-CoA <=> C22965 + CoA (R13396, EC 2.3.1.-). Catalysed by post-GPI attachment to proteins factor 2: pgap2 (138196048), 138205332.

[Reaction sequence 62]
1) 3-Phospho-D-glycerate <=> 3-Phosphonooxypyruvate. 3-Phospho-D-glycerate + NAD+ <=> 3-Phosphonooxypyruvate + NADH + H+ (R01513, EC 1.1.1.95). Catalysed by D-3-phosphoglycerate dehydrogenase / 2-oxoglutarate reductase: phgdh (138200847).
2) 3-Phosphonooxypyruvate <=> O-Phospho-L-serine. O-Phospho-L-serine + 2-Oxoglutarate <=> 3-Phosphonooxypyruvate + L-Glutamate (R04173, EC 2.6.1.52). Catalysed by phosphoserine aminotransferase: psat1 (138191578).
3) O-Phospho-L-serine <=> L-Serine. O-Phospho-L-serine + H2O <=> L-Serine + Orthophosphate (R00582, EC 3.1.3.3). Catalysed by phosphoserine phosphatase: psph (138197299).

[Reaction sequence 63]
1) L-Glutamate <=> 4-Aminobutanoate. L-Glutamate <=> 4-Aminobutanoate + CO2 (R00261, EC 4.1.1.15). Catalysed by glutamate decarboxylase: 138200855, gad2 (138204449), 138207283, gad3 (138212758).
2) 4-Aminobutanoate <=> Succinate semialdehyde. 4-Aminobutanoate + 2-Oxoglutarate <=> Succinate semialdehyde + L-Glutamate (R01648, EC 2.6.1.19). Catalysed by 4-aminobutyrate aminotransferase / (S)-3-amino-2-methylpropionate transaminase: abat (138198426).
3) Succinate semialdehyde <=> Succinate. Succinate semialdehyde + NAD+ + H2O <=> Succinate + NADH + H+ (R00713, EC 1.2.1.24). Catalysed by succinate-semialdehyde dehydrogenase: aldh5a1 (138197591).

[Reaction sequence 64]
1) Dimethylallyl diphosphate + Isopentenyl diphosphate <=> Geranyl diphosphate. Dimethylallyl diphosphate + Isopentenyl diphosphate <=> Diphosphate + Geranyl diphosphate (R01658, EC 2.5.1.1). Catalysed by farnesyl diphosphate synthase: fdps (138194187); geranylgeranyl diphosphate synthase, type III: ggps1 (138195538).
2) Geranyl diphosphate + Isopentenyl diphosphate <=> trans,trans-Farnesyl diphosphate. Geranyl diphosphate + Isopentenyl diphosphate <=> Diphosphate + trans,trans-Farnesyl diphosphate (R02003, EC 2.5.1.10). Catalysed by farnesyl diphosphate synthase: fdps; geranylgeranyl diphosphate synthase, type III: ggps1.
3) trans,trans-Farnesyl diphosphate + Isopentenyl diphosphate <=> Geranylgeranyl diphosphate. trans,trans-Farnesyl diphosphate + Isopentenyl diphosphate <=> Diphosphate + Geranylgeranyl diphosphate (R02061, EC 2.5.1.29). Catalysed by geranylgeranyl diphosphate synthase, type III: ggps1.

[Reaction sequence 65]
1) 1D-myo-Inositol 1,3,4-trisphosphate <=> 1D-myo-Inositol 1,3,4,6-tetrakisphosphate. ATP + 1D-myo-Inositol 1,3,4-trisphosphate <=> ADP + 1D-myo-Inositol 1,3,4,6-tetrakisphosphate (R03429, EC 2.7.1.159). Catalysed by inositol-1,3,4-trisphosphate 5/6-kinase / inositol-tetrakisphosphate 1-kinase: 138197047, itpk1b (138199913).
2) 1D-myo-Inositol 1,3,4,6-tetrakisphosphate <=> 1D-myo-Inositol 1,3,4,5,6-pentakisphosphate. ATP + 1D-myo-Inositol 1,3,4,6-tetrakisphosphate <=> ADP + 1D-myo-Inositol 1,3,4,5,6-pentakisphosphate (R03478, EC 2.7.1.140). Catalysed by inositol-polyphosphate multikinase: ipmkb (138209763).
3) 1D-myo-Inositol 1,3,4,5,6-pentakisphosphate <=> Phytic acid. Phytic acid + ADP <=> 1D-myo-Inositol 1,3,4,5,6-pentakisphosphate + ATP (R05202, EC 2.7.1.158). Catalysed by inositol-pentakisphosphate 2-kinase: ippk (138198754).

This pathway is Metabolic pathways - Embiotoca jacksoni (black perch).
KEGG pathway eja01100
